Exchange and demand reactions in Catenibacterium mitsuokai
Subsystem of 100886.328 (emmamglass/ProbioticsAndWomensHealth), a genome-scale metabolic model of Catenibacterium mitsuokai. It holds 52 reactions.

Boundary reactions, extracellular, both ways: K+; Folate; Guanosine; L-Methionine; Oxaloacetate; D-Fructose; Fe2+; Pyridoxol; L-Proline; L-Phenylalanine; PAN; Ca2+; Mn2+; Thiamin; Tetrathionate; Deoxycytidine; Mg; Nicotinamide; Thyminose; L-Tryptophan; Co2+; Cl-; L-Leucine; BIOT; L-Valine; Na+; Adenosine; Citrate; Riboflavin; Phosphate; Citrulline; Sulfite; methymenaquinol 7; H+; H2O; L-Alanine; L-Arginine; L-Asparagine; L-Aspartate; L-Cysteine; L-Glutamine; L-Glutamate; Glycine; L-Histidine; L-Isoleucine; L-Lysine; L-Serine; L-Threonine; L-Tyrosine; D-Glucose; N2.

Boundary reactions, cytosol, leaves the system: Biomass.